Pyrimidine metabolism in Escherichia coli K-12
Subsystem of Escherichia_coli_K12_SEED_model (yw595/SEED), a genome-scale metabolic model of Escherichia coli K-12. It holds 55 reactions and 37 genes.
The model file names no subsystems; reactions are grouped by the subsystem or pathway that their identifiers have in BiGG, VMH, KEGG or MetaCyc, so a group may be only a fragment of its pathway.

- H2O + 2',3'-Cyclic CMP => 3'-CMP in the cytosol. 2',3'-Cyclic CMP 3'-nucleotidohydrolase (EC 3.1.4.16), encoded by cpdB.
- H2O + 3'-CMP => Phosphate + H+ + Cytidine in the cytosol. Cytidine 3'-phosphate phosphohydrolase (EC 3.1.3.6), encoded by cpdB.
- H2O + H+ + Cytidine => NH3 + Uridine in the cytosol. Cytidine aminohydrolase (EC 3.5.4.5), encoded by cdd.
- Phosphate + H+ + Uridine <=> Uracil + Ribose 1-phosphate in the cytosol. Uridine:orthophosphate ribosyltransferase (EC 2.4.2.3), encoded by udp.
- Phosphate + H+ + Deoxyuridine <=> Uracil + deoxyribose-1-phosphate in the cytosol. deoxyuridine:orthophosphate 2-deoxy-D-ribosyltransferase (EC 2.4.2.1), encoded by b4382orb4384.
- Uracil + PRPP => PPi + UMP in the cytosol. UMP:pyrophosphate phosphoribosyltransferase (EC 2.4.2.9), encoded by upp.
- H2O + UMP => Phosphate + H+ + Uridine in the cytosol. Uridine 5'-monophosphate phosphohydrolase (EC 3.1.3.5), encoded by b0480orb4055.
- H2O + Uridine <=> Uracil + D-Ribose in the cytosol. Uridine ribohydrolase (EC 3.2.2.3), encoded by b2162orb0651orb0030.
- H2O + Cytidine <=> D-Ribose + Cytosine in the cytosol. Cytidine ribohydrolase (EC 3.2.2.8), encoded by b2162orb0651orb0030.
- H2O + CMP <=> ribose-5-phosphate + Cytosine in the cytosol. Cytidine-5'-monophosphate phosphoribo(deoxyribo)hydrolase (EC 3.2.2.10), encoded by unknown gene.
- H2O + H+ + Cytosine => NH3 + Uracil in the cytosol. Cytosine aminohydrolase (EC 3.5.4.1), encoded by codA.
- GTP + Uridine <=> GDP + UMP in the cytosol. GTP:uridine 5'-phosphotransferase (EC 2.7.1.48), encoded by udk.
- H2O + UMP => Phosphate + H+ + Uridine in the cytosol. Uridine 5'-monophosphate phosphohydrolase (EC 3.1.3.5), encoded by b0480orb4055.
- ATP + UMP <=> ADP + UDP in the cytosol. ATP:nucleoside-phosphate phosphotransferase (EC 2.7.4.4), encoded by b0910orb0171.
- Phosphate + H+ + Thymidine <=> Thymine + deoxyribose-1-phosphate in the cytosol. Thymidine:orthophosphate deoxyribosyltransferase (EC 2.4.2.2, 2.4.2.4), encoded by deoA.
- GTP + Cytidine <=> GDP + CMP in the cytosol. GTP:cytidine 5'-phosphotransferase (EC 2.7.1.48), encoded by udk.
- H2O + 2',3'-Cyclic UMP => 3'-UMP in the cytosol. 2',3'-Cyclic UMP 3'-nucleotidohydrolase (EC 3.1.4.16), encoded by cpdB.
- H2O + 3'-UMP => Phosphate + H+ + Uridine in the cytosol. Uridine 3'-monophosphate phosphohydrolase (EC 3.1.3.6), encoded by cpdB.
- H2O + CMP => Phosphate + H+ + Cytidine in the cytosol. Cytidine-5'-monophosphate phosphohydrolase (EC 3.1.3.5), encoded by b0480orb4055.
- H2O + UDP-glucose => Glucose-1-phosphate + UMP in the cytosol. UDPglucose pyrophosphohydrolase (EC 3.6.1.8), encoded by ushA.
- H2O + 2 ATP + L-Glutamine + H2CO3 => 2 ADP + Phosphate + L-Glutamate + H+ + Carbamoylphosphate in the cytosol. Carbon-dioxide:L-glutamine amido-ligase (ADP-forming, (EC 6.3.5.5), encoded by b0032andb0033.
- L-Aspartate + Carbamoylphosphate => Phosphate + 2 H+ + N-Carbamoyl-L-aspartate in the cytosol. Carbamoyl-phosphate:L-aspartate carbamoyltransferase (EC 2.1.3.2), encoded by b4244andb4245.
- H2O + S-Dihydroorotate <=> H+ + N-Carbamoyl-L-aspartate in the cytosol. (S)-Dihydroorotate amidohydrolase (EC 3.5.2.3), encoded by pyrC.
- ATP + CMP <=> ADP + CDP in the cytosol. ATP:CMP phosphotransferase (EC 2.7.4.14, 2.7.4.25), encoded by cmk.
- ATP + CDP <=> ADP + CTP in the cytosol. ATP:nucleoside-diphosphate phosphatransferase (EC 2.7.4.6), encoded by b2518orb0474.
- H2O + CTP => Phosphate + H+ + CDP in the cytosol. CTP diphosphohydrolase (EC 3.6.1.5), encoded by rsgA.
- CDP + trdrd => H2O + dCDP + trdox in the cytosol. 2'-Deoxycytidine diphosphate:oxidized-thioredoxin 2'-oxidoreductase (EC 1.17.4.1), encoded by ((b2234andb2235)andb2582)or((b2234andb2235)andb3781).
- ATP + dCMP <=> ADP + dCDP in the cytosol. ATP:CMP phosphotransferase (EC 2.7.4.14, 2.7.4.25), encoded by cmk.
- ATP + dCDP <=> ADP + dCTP in the cytosol. ATP:nucleoside-diphosphate phosphatransferase (EC 2.7.4.6), encoded by b0474orb2518.
- H2O + H+ + dCTP => NH3 + dUTP in the cytosol. dCTP aminohydrolase (EC 3.5.4.13), encoded by dcd.
- H2O + dUTP => PPi + dUMP in the cytosol. dUTP nucleotidohydrolase (EC 3.6.1.23), encoded by b3640orb2251.
- H2O + dUMP => Phosphate + H+ + Deoxyuridine in the cytosol. 5'-nucleotidase (dUMP) (EC 3.1.3.5), encoded by b0480orb4055.
- ATP + Deoxyuridine <=> ADP + dUMP in the cytosol. ATP:deoxyuridine 5'-phosphotransferase (EC 2.7.1.21), encoded by tdk.
- H2O + dUMP => Phosphate + H+ + Deoxyuridine in the cytosol. 5'-nucleotidase (dUMP) (EC 3.1.3.5), encoded by b0480orb4055.
- 5-10-Methylenetetrahydrofolate + dUMP => dTMP + Dihydrofolate in the cytosol. 5,10-Methylenetetrahydrofolate:dUMP C-methyltransferase (EC 2.1.1.45), encoded by thyA.
- H2O + dTMP => Phosphate + H+ + Thymidine in the cytosol. Thymidylate 5'-phosphohydrolase (EC 3.1.3.5), encoded by b0480orb4055.
- ATP + Thymidine <=> ADP + dTMP in the cytosol. ATP:thymidine 5'-phosphotransferase (EC 2.7.1.21), encoded by tdk.
- ATP + dTMP <=> ADP + dTDP in the cytosol. ATP:dTMP phosphotransferase (EC 2.7.4.9), encoded by tmk.
- ATP + dTDP <=> ADP + TTP in the cytosol. ATP:nucleoside-diphosphate phosphatransferase (EC 2.7.4.6), encoded by b0474orb2518.
- H2O + dTMP => Phosphate + H+ + Thymidine in the cytosol. Thymidylate 5'-phosphohydrolase (EC 3.1.3.5), encoded by b0480orb4055.
- ATP + dUMP <=> ADP + dUDP in the cytosol. ATP:dTMP phosphotransferase (EC 2.7.4.4), encoded by pyrH.
- ATP + dUDP <=> ADP + dUTP in the cytosol. ATP:nucleoside-diphosphate phosphatransferase (EC 2.7.4.6), encoded by b0474orb2518.
- H2O + dCTP => PPi + dCMP in the cytosol. dCTP nucleotidohydrolase (EC 3.6.1.12), encoded by b2781orb1759orb2251.
- H2O + dCMP => Phosphate + H+ + Deoxycytidine in the cytosol. 2'-Deoxycytidine 5'-monophosphate phosphohydrolase (EC 3.1.3.5), encoded by b0480orb4055.
- H2O + H+ + Deoxycytidine => NH3 + Deoxyuridine in the cytosol. Deoxycytidine aminohydrolase (EC 3.5.4.5), encoded by cdd.
- H2O + dCMP => Phosphate + H+ + Deoxycytidine in the cytosol. 2'-Deoxycytidine 5'-monophosphate phosphohydrolase (EC 3.1.3.5), encoded by b0480orb4055.
- NADPH + H+ + trdox <=> NADP + trdrd in the cytosol. TRDR (EC 1.8.1.9), encoded by (b3781and(b0888andb0888))orb2582.
- UDP + trdrd => H2O + dUDP + trdox in the cytosol. 2'-Deoxyuridine 5'-diphosphate:oxidized-thioredoxin (EC 1.17.4.1), encoded by ((b2234andb2235)andb2582)or((b2234andb2235)andb3781).
- H2O + CTP => PPi + CMP in the cytosol. CTP pyrophosphohydrolase (EC 3.6.1.8), encoded by b2781orb1759.
- ATP + UDP <=> ADP + UTP in the cytosol. ATP:nucleoside-diphosphate phosphatransferase (EC 2.7.4.6), encoded by b0474orb2518.
- H2O + ATP + L-Glutamine + UTP => ADP + Phosphate + L-Glutamate + CTP + 2 H+ in the cytosol. UTP:ammonia ligase(ADP-forming) (EC 6.3.4.2), encoded by pyrG.
- H2O + UTP => PPi + UMP in the cytosol. Uridine triphosphate pyrophosphohydrolase (EC 3.6.1.8), encoded by mazG.
- H2O + CMP => Phosphate + H+ + Cytidine in the cytosol. Cytidine-5'-monophosphate phosphohydrolase (EC 3.1.3.5), encoded by b0480orb4055.
- PRPP + Orotate => PPi + Orotidylic acid in the cytosol. Orotidine-5'-phosphate:pyrophosphate phosphoribosyltransferase (EC 2.4.2.10), encoded by pyrE.
- H+ + Orotidylic acid => CO2 + UMP in the cytosol. Orotidine-5'-phosphate carboxy-lyase (EC 4.1.1.23), encoded by pyrF.